One subsystem of Model Exported from COBRA Toolbox (emilpaulitz/PCM), a genome-scale metabolic model of Arabidopsis thaliana: 3 reactions and 1 gene.

- NAD+ + Glycine + H+, proton + [Protein]-L-cysteine -> 3 H2O, water + ADP-5-ethyl-4-methylthiazole-2-carboxylate + Nicotinamide + [Protein]-dehydroalanine in the chloroplast. NAD+:glycine ADP-D-ribosyltransferase (dehydroalanine-producing) (EC 2.4.2.60), encoded by THI1 [At5g54770].
- H2O, water + ADP-5-ethyl-4-methylthiazole-2-carboxylate <-> Adenosine 5-monophosphate + 2 H+, proton + 2-(2-Carboxy-4-methylthiazol-5-yl)ethyl phosphate in the chloroplast. R10711, encoded by THI1 [At5g54770].
- H+, proton + Hydrosulfide + [Protein]-dehydroalanine -> [Protein]-L-cysteine in the chloroplast. unknown reaction; added to make thiamine phostphate biosynthesis possible, no gene assigned.

Subsystem: MetaCyc:thiazole component of thiamine diphosphate biosynthesis III